One subsystem of output_orthofinder_from_sf301 (PaulineGHG/aucomana), a genome-scale metabolic model of an organism or community that the file does not name: 8 reactions and 11 genes.

1. enolase
   2-phospho-D-glycerate ⇌ H2O + phosphoenolpyruvate  (cytosol)
   Genes: EcHS_A2923

2. pyruvate kinase I
   H+ + phosphoenolpyruvate + ADP → ATP + pyruvate  (cytosol)
   Genes: (EcHS_A1947) or (EcHS_A1757)

3. putative 2,3-bisphosphoglycerate-independent phosphoglycerate mutase
   2-phospho-D-glycerate ⇌ 3-phospho-D-glycerate  (cytosol)
   Genes: EcHS_A3824

4. phosphoglycerate kinase
   3-phospho-D-glycerate + ATP ⇌ 3-phospho-D-glyceroyl phosphate + ADP  (cytosol)
   Genes: EcHS_A3084

5. glyceraldehyde-3-phosphate dehydrogenase A
   D-glyceraldehyde 3-phosphate + phosphate + NAD+ ⇌ H+ + 3-phospho-D-glyceroyl phosphate + NADH  (cytosol)
   Genes: (EcHS_A1864) or (EcHS_A1499)

6. 6-phosphofructokinase II
   ATP + β-D-fructofuranose 6-phosphate → H+ + ADP + β-D-fructose 1,6-bisphosphate  (cytosol)
   Genes: (EcHS_A4146) or (EcHS_A1804)

7. fructose-bisphosphate aldolase, class II
   β-D-fructose 1,6-bisphosphate ⇌ glycerone phosphate + D-glyceraldehyde 3-phosphate  (cytosol)
   Genes: EcHS_A3083

8. triosephosphate isomerase
   D-glyceraldehyde 3-phosphate ⇌ glycerone phosphate  (cytosol)
   Genes: EcHS_A4150

Subsystem: glycolysis IV (plant cytosol)